Pathway: Microbial metabolism in diverse environments - Pseudoalteromonas lipolytica (part 1 of 2)
KEGG pathway pdj01120
Organism: Pseudoalteromonas lipolytica (Prokaryotes > Bacteria > other Gammaproteobacteria > Pseudoalteromonas)
Derived from the reference map by orthology, which does not show that the pathway is active here.
Class: Pathway map

[Pentose phosphate pathway (Pentose phosphate cycle) (module M00004, complete in this genome)]
(1) beta-D-Glucose 6-phosphate <=> D-Glucono-1,5-lactone 6-phosphate. beta-D-Glucose 6-phosphate + NADP+ <=> D-Glucono-1,5-lactone 6-phosphate + NADPH + H+ (R02736, EC 1.1.1.363, 1.1.1.49). Catalysed by glucose-6-phosphate 1-dehydrogenase: zwf (D0907_05945). Alternatively: beta-D-Glucose 6-phosphate + NAD+ <=> D-Glucono-1,5-lactone 6-phosphate + NADH + H+ (R10907, EC 1.1.1.363). Catalysed by glucose-6-phosphate 1-dehydrogenase: zwf.
(2) D-Glucono-1,5-lactone 6-phosphate <=> 6-Phospho-D-gluconate. D-Glucono-1,5-lactone 6-phosphate + H2O <=> 6-Phospho-D-gluconate (R02035, EC 3.1.1.31). Catalysed by 6-phosphogluconolactonase: pgl (D0907_05950).
(3) 6-Phospho-D-gluconate <=> D-Ribulose 5-phosphate. 6-Phospho-D-gluconate + NADP+ <=> D-Ribulose 5-phosphate + CO2 + NADPH + H+ (R01528, EC 1.1.1.44). Catalysed by 6-phosphogluconate dehydrogenase: D0907_08765. Alternatively: 6-Phospho-D-gluconate + NAD+ <=> D-Ribulose 5-phosphate + CO2 + NADH + H+ (R10221, EC 1.1.1.343). Catalysed by 6-phosphogluconate dehydrogenase: D0907_08765.
(4) D-Ribulose 5-phosphate <=> D-Xylulose 5-phosphate (R01529, EC 5.1.3.1). Catalysed by ribulose-phosphate 3-epimerase: D0907_14470.
(5) From the product of step 3: D-Ribulose 5-phosphate <=> D-Ribose 5-phosphate. D-Ribose 5-phosphate <=> D-Ribulose 5-phosphate (R01056, EC 5.3.1.6). Catalysed by ribose 5-phosphate isomerase A: rpiA (D0907_12535).
(6) D-Ribose 5-phosphate + D-Xylulose 5-phosphate <=> Sedoheptulose 7-phosphate + D-Glyceraldehyde 3-phosphate. Sedoheptulose 7-phosphate + D-Glyceraldehyde 3-phosphate <=> D-Ribose 5-phosphate + D-Xylulose 5-phosphate (R01641, EC 2.2.1.1). Catalysed by transketolase: tkt (D0907_03485), tkt (D0907_16285).
(7) Sedoheptulose 7-phosphate + D-Glyceraldehyde 3-phosphate <=> D-Erythrose 4-phosphate + D-Fructose 6-phosphate (R08575, EC 2.2.1.2). Catalysed by transaldolase: tal (D0907_12565), tal (D0907_16280).
(8) D-Erythrose 4-phosphate + D-Xylulose 5-phosphate <=> D-Fructose 6-phosphate + D-Glyceraldehyde 3-phosphate. D-Fructose 6-phosphate + D-Glyceraldehyde 3-phosphate <=> D-Erythrose 4-phosphate + D-Xylulose 5-phosphate (R01067, EC 2.2.1.1). Catalysed by transketolase: tkt.
(9) D-Fructose 6-phosphate <=> alpha-D-Glucose 6-phosphate. alpha-D-Glucose 6-phosphate <=> D-Fructose 6-phosphate (R13199, EC 5.3.1.9). Catalysed by glucose-6-phosphate isomerase: D0907_05940.
(10) alpha-D-Glucose 6-phosphate <=> beta-D-Glucose 6-phosphate (R02739, EC 5.1.3.15, 5.3.1.9). Catalysed by glucose-6-phosphate 1-epimerase: D0907_16130; glucose-6-phosphate isomerase: D0907_05940.

[Methylcitrate cycle (module M00982, complete in this genome)]
(1) Oxaloacetate + Propanoyl-CoA <=> 2-Methylcitrate. 2-Methylcitrate + CoA <=> Propanoyl-CoA + Oxaloacetate + H2O (R00931, EC 2.3.3.5). Catalysed by 2-methylcitrate synthase: D0907_09145.
(2) 2-Methylcitrate <=> 2-Methyl-trans-aconitate. 2-Methylcitrate <=> 2-Methyl-trans-aconitate + H2O (R11263, EC 4.2.1.117). Catalysed by 2-methylcitrate dehydratase (2-methyl-trans-aconitate forming): acnD (D0907_09140).
(3) 2-Methyl-trans-aconitate <=> (Z)-But-2-ene-1,2,3-tricarboxylate (R11264, EC 5.3.3.-). Catalysed by 2-methylaconitate isomerase: prpF (D0907_09135).
(4) (Z)-But-2-ene-1,2,3-tricarboxylate <=> (2S,3R)-3-Hydroxybutane-1,2,3-tricarboxylate. (2S,3R)-3-Hydroxybutane-1,2,3-tricarboxylate <=> (Z)-But-2-ene-1,2,3-tricarboxylate + H2O (R04425, EC 4.2.1.99). Catalysed by aconitate hydratase 2 / 2-methylisocitrate dehydratase: acnB (D0907_01385); aconitate hydratase A / 2-methylisocitrate dehydratase: acnA (D0907_01230).
(5) (2S,3R)-3-Hydroxybutane-1,2,3-tricarboxylate <=> Succinate. (2S,3R)-3-Hydroxybutane-1,2,3-tricarboxylate <=> Pyruvate + Succinate (R00409, EC 4.1.3.30). Catalysed by isocitrate/methylisocitrate lyase: D0907_18450; methylisocitrate lyase: D0907_09150.
(6) Succinate <=> Fumarate. Quinone + Succinate <=> Hydroquinone + Fumarate (R02164, EC 1.3.5.1). Catalysed by succinate dehydrogenase flavoprotein subunit: D0907_07675; succinate dehydrogenase iron-sulfur subunit: D0907_07680; succinate dehydrogenase cytochrome b subunit: sdhC (D0907_07665); succinate dehydrogenase membrane anchor subunit: sdhD (D0907_07670).
(7) Fumarate <=> (S)-Malate. (S)-Malate <=> Fumarate + H2O (R01082, EC 4.2.1.2). Catalysed by fumarate hydratase, class I: D0907_10215; fumarate hydratase, class II: D0907_00475.
(8) (S)-Malate <=> Oxaloacetate. (S)-Malate + NAD+ <=> Oxaloacetate + NADH + H+ (R00342, EC 1.1.1.37). Catalysed by malate dehydrogenase: D0907_13655.

[Galacturonate degradation, bacteria, galacturonate => pyruvate + glyceraldehyde-3P (module M00631, complete in this genome)]
(1) D-Galacturonate <=> D-Tagaturonate (R01983, EC 5.3.1.12). Catalysed by glucuronate isomerase: D0907_19715.
(2) D-Tagaturonate <=> D-Altronate. D-Altronate + NAD+ <=> D-Tagaturonate + NADH + H+ (R02555, EC 1.1.1.58). Catalysed by tagaturonate reductase: D0907_19660.
(3) D-Altronate <=> 2-Dehydro-3-deoxy-D-gluconate. D-Altronate <=> 2-Dehydro-3-deoxy-D-gluconate + H2O (R01540, EC 4.2.1.7). Catalysed by altronate hydrolase: D0907_19655.
(4) 2-Dehydro-3-deoxy-D-gluconate <=> 2-Dehydro-3-deoxy-6-phospho-D-gluconate. ATP + 2-Dehydro-3-deoxy-D-gluconate <=> ADP + 2-Dehydro-3-deoxy-6-phospho-D-gluconate (R01541, EC 2.7.1.45). Catalysed by 2-dehydro-3-deoxygluconokinase: D0907_19650.
(5) 2-Dehydro-3-deoxy-6-phospho-D-gluconate <=> Pyruvate + D-Glyceraldehyde 3-phosphate. 2-Dehydro-3-deoxy-6-phospho-D-gluconate <=> D-Glyceraldehyde 3-phosphate + Pyruvate (R05605, EC 4.1.2.14). Catalysed by 2-dehydro-3-deoxyphosphogluconate aldolase / (4S)-4-hydroxy-2-oxoglutarate aldolase: D0907_07295, eda (D0907_19720).

[Assimilatory sulfate reduction, sulfate => H2S (module M00176, complete in this genome)]
(1) Sulfate <=> Adenylyl sulfate. ATP + Sulfate <=> Diphosphate + Adenylyl sulfate (R00529, EC 2.7.7.4). Catalysed by sulfate adenylyltransferase subunit 1: cysN (D0907_01885); sulfate adenylyltransferase subunit 2: cysD (D0907_01890).
(2) Adenylyl sulfate <=> 3'-Phosphoadenylyl sulfate. ATP + Adenylyl sulfate <=> ADP + 3'-Phosphoadenylyl sulfate (R00509, EC 2.7.1.25). Catalysed by adenylylsulfate kinase: cysC (D0907_01875).
(3) 3'-Phosphoadenylyl sulfate <=> Sulfite. Thioredoxin + 3'-Phosphoadenylyl sulfate <=> Thioredoxin disulfide + Sulfite + Adenosine 3',5'-bisphosphate (R02021, EC 1.8.4.8). Catalysed by phosphoadenosine phosphosulfate reductase: D0907_01205.
(4) Sulfite <=> Hydrogen sulfide. Hydrogen sulfide + 3 NADP+ + 3 H2O <=> Sulfite + 3 NADPH + 3 H+ (R00858, EC 1.8.1.2). Catalysed by sulfite reductase (NADPH) flavoprotein alpha-component: D0907_01195; sulfite reductase (NADPH) hemoprotein beta-component: cysI (D0907_01200).

[Dissimilatory nitrate reduction, nitrate => ammonia (module M00530, complete in this genome)]
(1) Nitrate <=> Nitrite. Nitrite + Acceptor + H2O <=> Nitrate + Reduced acceptor (R00798, EC 1.7.99.-). Catalysed by nitrate reductase / nitrite oxidoreductase, alpha subunit: D0907_14050; nitrate reductase / nitrite oxidoreductase, beta subunit: narH (D0907_14055); nitrate reductase gamma subunit: narI (D0907_14065). Alternatively: Nitrate + Hydroquinone <=> Nitrite + Quinone + H2O (R09497, EC 1.7.5.1). Catalysed by nitrate reductase / nitrite oxidoreductase, alpha subunit: D0907_14050; nitrate reductase / nitrite oxidoreductase, beta subunit: narH; nitrate reductase gamma subunit: narI.
(2) Nitrite <=> Ammonia. Ammonia + 3 NAD+ + 2 H2O <=> Nitrite + 3 NADH + 3 H+ (R00787, EC 1.7.1.15). Catalysed by nitrite reductase (NADH) large subunit: D0907_18210; nitrite reductase (NADH) small subunit: nirD (D0907_18215).

[Phosphate acetyltransferase-acetate kinase pathway, acetyl-CoA => acetate (module M00579, complete in this genome)]
(1) Acetyl-CoA <=> Acetyl phosphate. Acetyl-CoA + Orthophosphate <=> CoA + Acetyl phosphate (R00230, EC 2.3.1.8). Catalysed by phosphate acetyltransferase: D0907_07145.
(2) Acetyl phosphate <=> Acetate. ATP + Acetate <=> ADP + Acetyl phosphate (R00315, EC 2.7.2.1). Catalysed by acetate kinase: D0907_07150.

[Reductive pentose phosphate cycle (Calvin cycle) (module M00165, partly present)]
(1) CO2 + D-Ribulose 1,5-bisphosphate <=> 3-Phospho-D-glycerate. Reaction R00024. No gene is listed for this step.
(2) 3-Phospho-D-glycerate <=> 3-Phospho-D-glyceroyl phosphate. ATP + 3-Phospho-D-glycerate <=> ADP + 3-Phospho-D-glyceroyl phosphate (R01512, EC 2.7.2.3). Catalysed by phosphoglycerate kinase: pgk (D0907_03655).
(3) 3-Phospho-D-glyceroyl phosphate <=> D-Glyceraldehyde 3-phosphate. D-Glyceraldehyde 3-phosphate + Orthophosphate + NAD+ <=> 3-Phospho-D-glyceroyl phosphate + NADH + H+ (R01061, EC 1.2.1.12). Catalysed by glyceraldehyde 3-phosphate dehydrogenase (phosphorylating): D0907_06800, gap (D0907_07300).
(4) D-Glyceraldehyde 3-phosphate <=> Glycerone phosphate (R01015, EC 5.3.1.1). Catalysed by triosephosphate isomerase (TIM): D0907_10745.
(5) D-Glyceraldehyde 3-phosphate + Glycerone phosphate <=> D-Fructose 1,6-bisphosphate. D-Fructose 1,6-bisphosphate <=> Glycerone phosphate + D-Glyceraldehyde 3-phosphate (R01068, EC 4.1.2.13). Catalysed by fructose-bisphosphate aldolase, class II: D0907_03660.
(6) D-Fructose 1,6-bisphosphate <=> D-Fructose 6-phosphate. D-Fructose 1,6-bisphosphate + H2O <=> D-Fructose 6-phosphate + Orthophosphate (R00762, EC 3.1.3.11). Catalysed by fructose-1,6-bisphosphatase I: D0907_02920.
(7) D-Fructose 6-phosphate + D-Glyceraldehyde 3-phosphate <=> D-Erythrose 4-phosphate + D-Xylulose 5-phosphate. Reaction R01067 (tkt), as in step 8 of module M00004.
(8) D-Erythrose 4-phosphate + Glycerone phosphate <=> Sedoheptulose 1,7-bisphosphate. Sedoheptulose 1,7-bisphosphate <=> Glycerone phosphate + D-Erythrose 4-phosphate (R01829, EC 4.1.2.13). Catalysed by fructose-bisphosphate aldolase, class II: D0907_03660.
(9) From the product of step 7: D-Erythrose 4-phosphate + D-Fructose 6-phosphate <=> Sedoheptulose 7-phosphate + D-Glyceraldehyde 3-phosphate. Reaction R08575 (tal), as in step 7 of module M00004.
(10) From the product of step 8: Sedoheptulose 1,7-bisphosphate <=> Sedoheptulose 7-phosphate. Reaction R01845. No gene is listed for this step.
(11) Sedoheptulose 7-phosphate + D-Glyceraldehyde 3-phosphate <=> D-Ribose 5-phosphate + D-Xylulose 5-phosphate. Reaction R01641 (tkt), as in step 6 of module M00004.
(12) D-Ribose 5-phosphate <=> D-Ribulose 5-phosphate. Reaction R01056 (rpiA), as in step 5 of module M00004.
(13) From the product of step 11: D-Xylulose 5-phosphate <=> D-Ribulose 5-phosphate. Reaction R01529 (D0907_14470), as in step 4 of module M00004.
(14) D-Ribulose 5-phosphate <=> D-Ribulose 1,5-bisphosphate. ATP + D-Ribulose 5-phosphate <=> ADP + D-Ribulose 1,5-bisphosphate (R01523, EC 2.7.1.19). Catalysed by phosphoribulokinase: D0907_02735.

[Reductive citrate cycle (Arnon-Buchanan cycle) (module M00173, partly present)]
(1) Acetyl-CoA <=> Pyruvate. Reaction R01196 or R10866. No gene is listed for this step.
(2) Pyruvate <=> Phosphoenolpyruvate. ATP + Pyruvate + H2O <=> AMP + Phosphoenolpyruvate + Orthophosphate (R00199, EC 2.7.9.2). Catalysed by pyruvate, water dikinase: D0907_18125.
(3) Phosphoenolpyruvate <=> Oxaloacetate. Orthophosphate + Oxaloacetate <=> H2O + Phosphoenolpyruvate + CO2 (R00345, EC 4.1.1.31). Catalysed by phosphoenolpyruvate carboxylase: D0907_17765.
(4) Oxaloacetate <=> (S)-Malate. Reaction R00342 (D0907_13655), as in step 8 of module M00982.
(5) (S)-Malate <=> Fumarate. Reaction R01082 (D0907_10215, D0907_00475), as in step 7 of module M00982.
(6) Fumarate <=> Succinate. Reaction R02164 (D0907_07675, D0907_07680, sdhC, sdhD), as in step 6 of module M00982.
(7) Succinate <=> Succinyl-CoA. ATP + Succinate + CoA <=> ADP + Orthophosphate + Succinyl-CoA (R00405, EC 6.2.1.5). Catalysed by succinyl-CoA synthetase alpha subunit: D0907_07700; succinyl-CoA synthetase beta subunit: D0907_07695.
(8) Succinyl-CoA <=> 2-Oxoglutarate. Reaction R01197. No gene is listed for this step.
(9) 2-Oxoglutarate <=> Isocitrate. Isocitrate + NADP+ <=> 2-Oxoglutarate + CO2 + NADPH + H+ (R00267, EC 1.1.1.42). Catalysed by isocitrate dehydrogenase: D0907_07000, D0907_08965.
(10) Isocitrate <=> cis-Aconitate. Isocitrate <=> cis-Aconitate + H2O (R01900, EC 4.2.1.3). Catalysed by aconitate hydratase: acnA; aconitate hydratase 2 / 2-methylisocitrate dehydratase: acnB.
(11) cis-Aconitate <=> Citrate. Citrate <=> cis-Aconitate + H2O (R01325, EC 4.2.1.3). Catalysed by aconitate hydratase: acnA; aconitate hydratase 2 / 2-methylisocitrate dehydratase: acnB.
(12) Citrate <=> (3S)-Citryl-CoA. Reaction R01322. No gene is listed for this step.
(13) (3S)-Citryl-CoA <=> Oxaloacetate + Acetyl-CoA. Reaction R00354. No gene is listed for this step.

[Formaldehyde assimilation, serine pathway (module M00346, partly present)]
(1) Glycine <=> L-Serine. 5,10-Methylenetetrahydrofolate + Glycine + H2O <=> Tetrahydrofolate + L-Serine (R00945, EC 2.1.2.1). Catalysed by glycine hydroxymethyltransferase: D0907_12750.
(2) L-Serine <=> Hydroxypyruvate. Reaction R00588. No gene is listed for this step.
(3) Hydroxypyruvate <=> D-Glycerate. D-Glycerate + NAD+ <=> Hydroxypyruvate + NADH + H+ (R01388, EC 1.1.1.29, 1.1.1.81). Catalysed by glycerate dehydrogenase: D0907_13270; glyoxylate/hydroxypyruvate reductase: D0907_11115.
(4) D-Glycerate <=> 2-Phospho-D-glycerate. Reaction R08572. No gene is listed for this step.
(5) 2-Phospho-D-glycerate <=> Phosphoenolpyruvate. 2-Phospho-D-glycerate <=> Phosphoenolpyruvate + H2O (R00658, EC 4.2.1.11). Catalysed by enolase 1/2/3: D0907_12050.
(6) Phosphoenolpyruvate <=> Oxaloacetate. Reaction R00345 (D0907_17765), as in step 3 of module M00173.
(7) Oxaloacetate <=> (S)-Malate. Reaction R00342 (D0907_13655), as in step 8 of module M00982.
(8) (S)-Malate <=> L-Malyl-CoA. Reaction R01256. No gene is listed for this step.
(9) L-Malyl-CoA <=> Glyoxylate. Reaction R00473. No gene is listed for this step.
(10) Glyoxylate <=> Glycine. Reaction R00588. No gene is listed for this step.

[Denitrification, nitrate => nitrogen (module M00529, partly present)]
(1) Nitrate <=> Nitrite. Reaction R00798 (D0907_14050, narH, narI), as in step 1 of module M00530.
(2) Nitrite <=> Nitric oxide. Reaction R00783 or R00785. No gene is listed for this step.
(3) Nitric oxide <=> Nitrous oxide. 2 Nitric oxide + 2 Ferrocytochrome c + 2 H+ <=> Nitrous oxide + 2 Ferricytochrome c + H2O (R00294, EC 1.7.2.5). Catalysed by nitric oxide reductase subunit B: D0907_01305.
(4) Nitrous oxide <=> Nitrogen. Nitrogen + 2 Ferricytochrome c + H2O <=> Nitrous oxide + 2 Ferrocytochrome c + 2 H+ (R02804, EC 1.7.2.4). Catalysed by nitrous-oxide reductase: D0907_16790.

[Further reactions]
  Acetyl-CoA <=> Malonyl-CoA. ATP + Acetyl-CoA + HCO3- <=> ADP + Orthophosphate + Malonyl-CoA (R00742, EC 6.4.1.2). Catalysed by acetyl-CoA carboxylase, biotin carboxylase subunit: accC (D0907_15305); acetyl-CoA carboxylase carboxyl transferase subunit alpha: accA (D0907_05690); acetyl-CoA carboxylase carboxyl transferase subunit beta: D0907_05345, D0907_20430; acetyl-CoA carboxylase biotin carboxyl carrier protein: D0907_15310.
  3-Hydroxypropionyl-CoA <=> Propenoyl-CoA. 3-Hydroxypropionyl-CoA <=> Propenoyl-CoA + H2O (R03045, EC 4.2.1.17). Catalysed by 3-hydroxyacyl-CoA dehydrogenase / enoyl-CoA hydratase / 3-hydroxybutyryl-CoA epimerase: fadJ (D0907_05060); 3-hydroxyacyl-CoA dehydrogenase / enoyl-CoA hydratase / 3-hydroxybutyryl-CoA epimerase / enoyl-CoA isomerase: fadB (D0907_00265).
  Propenoyl-CoA <=> Propanoyl-CoA. Propanoyl-CoA + NADP+ <=> Propenoyl-CoA + NADPH + H+ (R00919, EC 1.3.1.-). Catalysed by acrylyl-CoA reductase (NADPH): D0907_08100.
  Crotonoyl-CoA <=> (S)-3-Hydroxybutanoyl-CoA. (S)-3-Hydroxybutanoyl-CoA <=> Crotonoyl-CoA + H2O (R03026, EC 4.2.1.17). Catalysed by 3-hydroxyacyl-CoA dehydrogenase / enoyl-CoA hydratase / 3-hydroxybutyryl-CoA epimerase: fadJ; 3-hydroxyacyl-CoA dehydrogenase / enoyl-CoA hydratase / 3-hydroxybutyryl-CoA epimerase / enoyl-CoA isomerase: fadB.
  (S)-3-Hydroxybutanoyl-CoA <=> Acetoacetyl-CoA. (S)-3-Hydroxybutanoyl-CoA + NAD+ <=> Acetoacetyl-CoA + NADH + H+ (R01975, EC 1.1.1.35). Catalysed by 3-hydroxyacyl-CoA dehydrogenase / enoyl-CoA hydratase / 3-hydroxybutyryl-CoA epimerase: fadJ; 3-hydroxyacyl-CoA dehydrogenase / enoyl-CoA hydratase / 3-hydroxybutyryl-CoA epimerase / enoyl-CoA isomerase: fadB.
  Acetoacetyl-CoA <=> Acetyl-CoA. 2 Acetyl-CoA <=> CoA + Acetoacetyl-CoA (R00238, EC 2.3.1.16, 2.3.1.9). Catalysed by acetyl-CoA C-acetyltransferase: D0907_08000; acetyl-CoA acyltransferase: fadA (D0907_00260), fadI (D0907_05055).
  2-Hydroxymuconate <=> gamma-Oxalocrotonate (R03966, EC 5.3.2.6). Catalysed by 4-oxalocrotonate tautomerase: D0907_08075.
  2-Hydroxy-5-methyl-cis,cis-muconate <=> 2-Oxo-5-methyl-cis-muconate (R05389, EC 5.3.2.6). Catalysed by 4-oxalocrotonate tautomerase: D0907_08075.
  Oxaloacetate + Acetyl-CoA <=> Citrate. Citrate + CoA <=> Acetyl-CoA + H2O + Oxaloacetate (R00351, EC 2.3.3.1, 2.3.3.5). Catalysed by citrate synthase: D0907_07660; 2-methylcitrate synthase: D0907_09145.
  Isocitrate <=> Oxalosuccinate. Isocitrate + NADP+ <=> Oxalosuccinate + NADPH + H+ (R01899, EC 1.1.1.42). Catalysed by isocitrate dehydrogenase: D0907_07000, D0907_08965.
  Oxalosuccinate <=> 2-Oxoglutarate. Oxalosuccinate <=> 2-Oxoglutarate + CO2 (R00268, EC 1.1.1.42). Catalysed by isocitrate dehydrogenase: D0907_07000, D0907_08965.
  2-Oxoglutarate <=> L-Glutamate. L-Glutamate + NADP+ + H2O <=> 2-Oxoglutarate + Ammonia + NADPH + H+ (R00248, EC 1.4.1.13, 1.4.1.4). Catalysed by glutamate dehydrogenase (NADP+): D0907_08845; glutamate synthase (NADPH) large chain: D0907_09965; glutamate synthase (NADPH) small chain: D0907_09960.
  5-Oxopentanoate <=> Glutarate. 5-Oxopentanoate + NAD+ + H2O <=> Glutarate + NADH + H+ (R02401, EC 1.2.1.20). Catalysed by succinate-semialdehyde dehydrogenase / glutarate-semialdehyde dehydrogenase: D0907_12955, D0907_14935.
  L-Lysine <=> D-Lysine (R00460, EC 5.1.1.10). Catalysed by amino-acid racemase: D0907_18350.
  (R)-2-Hydroxyglutarate <=> 2-Oxoglutarate (R13036, EC 1.1.-.-). Catalysed by (R)-2-hydroxyglutarate dehydrogenase: D0907_18115.
  5-Carboxy-2-pentenoyl-CoA <=> (3S)-3-Hydroxyadipyl-CoA. 5-Carboxy-2-pentenoyl-CoA + H2O <=> (3S)-3-Hydroxyadipyl-CoA (R06942, EC 4.2.1.17). Catalysed by 3-hydroxyacyl-CoA dehydrogenase / enoyl-CoA hydratase / 3-hydroxybutyryl-CoA epimerase: fadJ; 3-hydroxyacyl-CoA dehydrogenase / enoyl-CoA hydratase / 3-hydroxybutyryl-CoA epimerase / enoyl-CoA isomerase: fadB.
  (3S)-3-Hydroxyadipyl-CoA <=> 3-Oxoadipyl-CoA. (3S)-3-Hydroxyadipyl-CoA + NAD+ <=> 3-Oxoadipyl-CoA + NADH + H+ (R06941, EC 1.1.1.35). Catalysed by 3-hydroxyacyl-CoA dehydrogenase / enoyl-CoA hydratase / 3-hydroxybutyryl-CoA epimerase: fadJ; 3-hydroxyacyl-CoA dehydrogenase / enoyl-CoA hydratase / 3-hydroxybutyryl-CoA epimerase / enoyl-CoA isomerase: fadB.
  3-Oxoadipyl-CoA <=> Succinyl-CoA. Succinyl-CoA + Acetyl-CoA <=> CoA + 3-Oxoadipyl-CoA (R00829, EC 2.3.1.16). Catalysed by acetyl-CoA acyltransferase: fadA, fadI.
  Acetate <=> Acetyl-CoA. ATP + Acetate + CoA <=> AMP + Diphosphate + Acetyl-CoA (R00235, EC 6.2.1.1). Catalysed by acetyl-CoA synthetase: acs (D0907_03600).
  10-Formyltetrahydrofolate <=> 5,10-Methenyltetrahydrofolate. 5,10-Methenyltetrahydrofolate + H2O <=> 10-Formyltetrahydrofolate + H+ (R01655, EC 3.5.4.9). Catalysed by methylenetetrahydrofolate dehydrogenase (NADP+) / methenyltetrahydrofolate cyclohydrolase: folD (D0907_05405).
  5,10-Methenyltetrahydrofolate <=> 5,10-Methylenetetrahydrofolate. 5,10-Methylenetetrahydrofolate + NADP+ <=> 5,10-Methenyltetrahydrofolate + NADPH (R01220, EC 1.5.1.5). Catalysed by methylenetetrahydrofolate dehydrogenase (NADP+) / methenyltetrahydrofolate cyclohydrolase: folD.
  (2R)-3-Sulfolactate <=> 3-Sulfopyruvate. (2R)-3-Sulfolactate + NAD+ <=> 3-Sulfopyruvate + NADH + H+ (R07136, EC 1.1.1.37). Catalysed by malate dehydrogenase: D0907_13655.
  L-Aspartate <=> 4-Phospho-L-aspartate. ATP + L-Aspartate <=> ADP + 4-Phospho-L-aspartate (R00480, EC 2.7.2.4). Catalysed by aspartate kinase: D0907_04260, lysC (D0907_09795); bifunctional aspartokinase / homoserine dehydrogenase 1: D0907_12770; bifunctional aspartokinase / homoserine dehydrogenase 2: D0907_14535.
  4-Phospho-L-aspartate <=> L-Aspartate 4-semialdehyde. L-Aspartate 4-semialdehyde + Orthophosphate + NADP+ <=> 4-Phospho-L-aspartate + NADPH + H+ (R02291, EC 1.2.1.11). Catalysed by aspartate-semialdehyde dehydrogenase: D0907_10640, asd (D0907_17365).
  5-Carboxymethyl-2-hydroxymuconate <=> 5-Carboxy-2-oxohept-3-enedioate (R04379, EC 5.3.3.10). Catalysed by 5-carboxymethyl-2-hydroxymuconate isomerase: D0907_02965.
  L-Ribulose 5-phosphate <=> D-Xylulose 5-phosphate (R05850, EC 5.1.3.4). Catalysed by L-ribulose-5-phosphate 4-epimerase: D0907_16270.
  3-Oxopropanoate <=> Acetyl-CoA. 3-Oxopropanoate + CoA + NAD+ <=> Acetyl-CoA + CO2 + NADH + H+ (R00705, EC 1.2.1.18, 1.2.1.27). Catalysed by malonate-semialdehyde dehydrogenase (acetylating) / methylmalonate-semialdehyde dehydrogenase: mmsA (D0907_08005).
  3-Oxopropanoate <=> Acetyl-CoA. 3-Oxopropanoate + CoA + NADP+ <=> Acetyl-CoA + CO2 + NADPH + H+ (R00706, EC 1.2.1.18). Catalysed by malonate-semialdehyde dehydrogenase (acetylating) / methylmalonate-semialdehyde dehydrogenase: mmsA.
  D-Fructose 6-phosphate <=> D-Fructose 1,6-bisphosphate. ATP + D-Fructose 6-phosphate <=> ADP + D-Fructose 1,6-bisphosphate (R00756, EC 2.7.1.11). Catalysed by ATP-dependent phosphofructokinase / diphosphate-dependent phosphofructokinase: D0907_17815.
  6-Phospho-D-gluconate <=> 2-Dehydro-3-deoxy-6-phospho-D-gluconate. 6-Phospho-D-gluconate <=> 2-Dehydro-3-deoxy-6-phospho-D-gluconate + H2O (R02036, EC 4.2.1.12). Catalysed by phosphogluconate dehydratase: D0907_07290.
  Oxaloacetate <=> Phosphoenolpyruvate. ATP + Oxaloacetate <=> ADP + Phosphoenolpyruvate + CO2 (R00341, EC 4.1.1.49). Catalysed by phosphoenolpyruvate carboxykinase (ATP): D0907_01695.
  (S)-Malate <=> Pyruvate + CO2. (S)-Malate + NADP+ <=> Pyruvate + CO2 + NADPH + H+ (R00216, EC 1.1.1.40). Catalysed by malate dehydrogenase (oxaloacetate-decarboxylating)(NADP+): D0907_14550.
  Acetaldehyde <=> Acetate. Acetaldehyde + NADP+ + H2O <=> Acetate + NADPH + H+ (R00711, EC 1.2.1.-). Catalysed by aldehyde dehydrogenase: D0907_19530.
  Glycolate <=> Glyoxylate. Glycolate + NADP+ <=> Glyoxylate + NADPH + H+ (R00465, EC 1.1.1.79). Catalysed by glyoxylate/hydroxypyruvate reductase: D0907_11115.
  Glycolate <=> Glyoxylate. Glycolate + NAD+ <=> Glyoxylate + NADH + H+ (R00717, EC 1.1.1.29). Catalysed by glycerate dehydrogenase: D0907_13270.
  Fumarate + Acetoacetate <=> 4-Fumarylacetoacetate. Acetoacetate + Fumarate <=> 4-Fumarylacetoacetate + H2O (R01364, EC 3.7.1.2). Catalysed by fumarylacetoacetase: fahA (D0907_11245).
  (S)-Malate <=> Glyoxylate. (S)-Malate + CoA <=> Acetyl-CoA + H2O + Glyoxylate (R00472, EC 2.3.3.9). Catalysed by malate synthase: D0907_18445.
  Pyruvate <=> Phosphoenolpyruvate. ATP + Pyruvate <=> ADP + Phosphoenolpyruvate (R00200, EC 2.7.1.40). Catalysed by pyruvate kinase: pyk (D0907_08770).
  Pyruvate <=> Acetyl-CoA. Pyruvate + CoA + NAD+ <=> Acetyl-CoA + CO2 + NADH + H+ (R00209, EC 1.2.1.104). Catalysed by pyruvate dehydrogenase E1 component: aceE (D0907_13700); dihydrolipoyl dehydrogenase: lpdA (D0907_13690); pyruvate dehydrogenase E2 component (dihydrolipoyllysine-residue acetyltransferase): D0907_13695.
  Succinate semialdehyde <=> Succinate. Succinate semialdehyde + NAD+ + H2O <=> Succinate + NADH + H+ (R00713, EC 1.2.1.16). Catalysed by succinate-semialdehyde dehydrogenase / glutarate-semialdehyde dehydrogenase: D0907_12955, D0907_14935.
  Succinate semialdehyde <=> Succinate. Succinate semialdehyde + NADP+ + H2O <=> Succinate + NADPH + H+ (R00714, EC 1.2.1.16, 1.2.1.79). Catalysed by succinate-semialdehyde dehydrogenase / glutarate-semialdehyde dehydrogenase: D0907_12955, D0907_14935.
  L-Glutamate <=> L-Glutamine. 2 L-Glutamate + NADP+ <=> L-Glutamine + 2-Oxoglutarate + NADPH + H+ (R00114, EC 1.4.1.13). Catalysed by glutamate synthase (NADPH) large chain: D0907_09965; glutamate synthase (NADPH) small chain: D0907_09960.
  L-Glutamate <=> 2-Oxoglutarate. L-Glutamate + NAD+ + H2O <=> 2-Oxoglutarate + Ammonia + NADH + H+ (R00243, EC 1.4.1.2). Catalysed by glutamate dehydrogenase: D0907_07575.
